# D-Amino acid metabolism - Arthrobacter sp. Hiyo8
KEGG pathway arh00470
Organism: Arthrobacter sp. Hiyo8 (Prokaryotes > Bacteria > Actinomycetota > Arthrobacter)
Genes are placed on KEGG's reference pathway by orthology. The organism may not use every step.
Class: Metabolism > Metabolism of other amino acids

Reactions:
D-Arginine => 5-Guanidino-2-oxopentanoate. D-Arginine + Acceptor + H2O <=> 5-Guanidino-2-oxopentanoate + Ammonia + Reduced acceptor (R11018, EC 1.4.99.6). Catalysed by D-arginine dehydrogenase: AHiyo8_15420.
D-Arginine => D-Ornithine. D-Arginine + H2O <=> D-Ornithine + Urea (R02458, EC 3.5.3.10). Catalysed by guanidinobutyrase / D-arginase: AHiyo8_21230.
L-Alanine <=> D-Alanine (R00401, EC 5.1.1.1). Catalysed by alanine racemase: AHiyo8_18600, AHiyo8_51730.
D-Alanine => D-Alanyl-D-alanine. ATP + 2 D-Alanine <=> ADP + Orthophosphate + D-Alanyl-D-alanine (R01150, EC 6.3.2.4). Catalysed by D-alanine-D-alanine ligase: AHiyo8_58150.
D-Glutamine => D-Glutamate. D-Glutamine + H2O <=> D-Glutamate + Ammonia (R01579, EC 3.5.1.2). Catalysed by glutaminase: AHiyo8_43980; phosphoribosylformylglycinamidine synthase subunit PurQ / glutaminase: AHiyo8_29500.
D-Glutamate => UDP-N-acetylmuramoyl-L-alanyl-D-glutamate. ATP + UDP-N-acetylmuramoyl-L-alanine + D-Glutamate <=> ADP + Orthophosphate + UDP-N-acetylmuramoyl-L-alanyl-D-glutamate (R02783, EC 6.3.2.9). Catalysed by UDP-N-acetylmuramoylalanine--D-glutamate ligase: AHiyo8_11890.
L-Glutamate <=> D-Glutamate (R00260, EC 5.1.1.3). Catalysed by glutamate racemase: AHiyo8_56980.
LL-2,6-Diaminoheptanedioate <=> meso-2,6-Diaminoheptanedioate (R02735, EC 5.1.1.7). Catalysed by diaminopimelate epimerase: AHiyo8_13480.
meso-2,6-Diaminoheptanedioate => L-Lysine. meso-2,6-Diaminoheptanedioate <=> L-Lysine + CO2 (R00451, EC 4.1.1.20). Catalysed by diaminopimelate decarboxylase: AHiyo8_56400.
